NAD metabolism in Enterococcus faecalis TX0630
Subsystem of AGORA2 Enterococcus faecalis TX0630, a genome-scale metabolic model of Enterococcus faecalis TX0630, version 2.01. It holds 14 reactions and 16 genes.

1. NAD Kinase, EC 2.7.1.23
   ATP + NAD+ -> ADP + H+ + NADP+  (cytosol)
   Genes: HMPREF9511_RS06620

2. NAD kinase (dTTP), EC 2.7.1.23
   dTTP + NAD+ -> dTDP + H+ + NADP+  (cytosol)
   Genes: HMPREF9511_RS06620

3. nicotinamide-nucleotide adenylyltransferase, EC 2.7.7.1, 2.7.7.18
   ATP + H+ + NMN -> NAD+ + Diphosphate  (cytosol)
   Genes: HMPREF9511_RS18375

4. NMN phosphatase, EC 3.1.3.2
   ADP + H+ + NMN -> ATP + N-Ribosylnicotinamide  (cytosol)
   Genes: HMPREF9511_RS11070

5. Purine-Nucleoside Phosphorylase, EC 2.4.2.-, 2.4.2.1
   phosphate + N-Ribosylnicotinamide <-> H+ + Nicotinamide + alpha-D-Ribose 1-phosphate  (cytosol)
   Genes: (HMPREF9511_RS06110 or HMPREF9511_RS06105) or HMPREF9511_RS06105 or (WP_002356180.1 or WP_002359338.1)

6. nicotinamidase, EC 3.5.1.19
   H2O + Nicotinamide -> Nicotinate + Ammonium  (cytosol)
   Genes: HMPREF9511_RS05235

7. NAPRTase, EC 2.4.2.11
   H+ + Nicotinate + 5-Phospho-alpha-D-ribose 1-diphosphate -> Nicotinate D-ribonucleotide + Diphosphate  (cytosol)
   Genes: HMPREF9511_RS06830 or WP_002356538.1

8. Nicotinate-Nucleotide Adenylyltransferase, EC 2.7.7.1, 2.7.7.18
   ATP + H+ + Nicotinate D-ribonucleotide -> Deamino-NAD+ + Diphosphate  (cytosol)
   Genes: 749508.3.2788.peg

9. NAD synthase (nh3), EC 6.3.1.5, 6.3.5.1
   ATP + Deamino-NAD+ + Ammonium -> AMP + H+ + NAD+ + Diphosphate  (cytosol)
   Genes: 749508.3.536.peg

10. NAD Synthase (Glutamine-Hydrolysing), EC 6.3.5.1
   ATP + Deamino-NAD+ + L-glutamine + H2O -> AMP + L-glutamate + H+ + NAD+ + Diphosphate  (cytosol)
   Genes: WP_002357271.1

11. Nicotinate-nucleotide dimethylbenzimidazole phosphoribosyltransferase, EC 2.4.2.21
   5,6-Dimethylbenzimidazole + Nicotinate D-ribonucleotide -> N1-(5-Phospho-alpha-D-ribosyl)-5,6-dimethylbenzimidazole + H+ + Nicotinate  (cytosol)

12. nucleotide phosphatase, EC 2.4.2.1
   H+ + Nicotinate + alpha-D-Ribose 1-phosphate <-> Nicotinate D-ribonucleoside + phosphate  (cytosol)
   Genes: (HMPREF9511_RS06105 or HMPREF9511_RS06110) or (WP_002356180.1 or WP_002359338.1)

13. Nicotinate D-Ribonucleotide Phosphohydrolase, EC 3.1.3.-, 3.1.3.5
   H2O + Nicotinate D-ribonucleotide -> Nicotinate D-ribonucleoside + phosphate  (cytosol)
   Genes: WP_002386325.1

14. NADH peroxidase
   Hydrogen peroxide + H+ + NADH -> 2 H2O + NAD+  (cytosol)
   Genes: (WP_002357926.1 or HMPREF9511_RS18690) or (HMPREF9511_RS18690 or WP_002357926.1)

Genes: HMPREF9511_RS06620, 749508.3.536.peg, WP_002357271.1, HMPREF9511_RS06830, WP_002356538.1, HMPREF9511_RS18375, HMPREF9511_RS11070, HMPREF9511_RS05235, 749508.3.2788.peg, HMPREF9511_RS06105, HMPREF9511_RS06110, WP_002356180.1, WP_002359338.1, WP_002357926.1, HMPREF9511_RS18690, WP_002386325.1